2-oxoisovalerate decarboxylation to isobutanoyl-CoA in an organism or community that the file does not name
Subsystem of ecoli_k12 (kshitijtandon/fisabio-gapseq-workshop), a genome-scale metabolic model of an organism or community that the file does not name. It holds 12 reactions and 8 genes.

1. pyruvate:NAD+ 2-oxidoreductase (CoA-acetylating) (rxn00154_c0), EC 1.2.4.1
   Pyruvate + NAD + CoA => CO2 + NADH + Acetyl-CoA  (cytosol)
   Genes: NP_414656.1 or NP_414657.1 or NP_414658.1 or NP_414838.2 or NP_415255.1
   KEGG R00209; MetaNetX MNXR102425

2. glycine synthase (rxn00908_c0), EC 1.4.4.2
   NAD + Glycine + Tetrahydrofolate => CO2 + NH3 + NADH + 5-10-Methylenetetrahydrofolate  (cytosol)
   Genes: NP_417379.1 or NP_414658.1 or NP_414838.2 or NP_417381.1
   KEGG R01221; MetaNetX MNXR100330

3. Dihydrolipoamide:NAD+ oxidoreductase (rxn01241_c0), EC 1.8.1.4, 1.6.4.3
   NAD + Dihydrolipoamide <=> H+ + NADH + Lipoamide  (cytosol)
   Genes: NP_414658.1 or NP_414838.2
   KEGG R01698; MetaNetX MNXR100066

4. 2-oxoadipate dehydrogenase complex (rxn01418_c0), EC 1.2.4.2
   H+ + NAD + CoA + 2-Oxoadipate => CO2 + NADH + Glutaryl-CoA  (cytosol)
   Genes: NP_415254.1 or NP_414658.1 or NP_414838.2 or NP_415255.1
   KEGG R01933; MetaNetX MNXR94818

5. 2-methylpropanoyl-CoA:enzyme N6-(dihydrolipoyl)lysine S-(2-methylpropanoyl)transferase (rxn01925_c0), EC 2.3.1.168
   Isobutyryl-CoA + Dihydrolipoamide <=> CoA + S-(2-Methylpropionyl)-dihydrolipoamide  (cytosol)
   Genes: NP_415255.1

6. branched chain alpha-keto acid dehydrogenase E2 subunit (din3) (rxn02271_c0), EC 2.3.1.168
   Dihydrolipoamide + 2-Methylbutyryl-CoA <=> CoA + S-(2-Methylbutanoyl)-dihydrolipoamide  (cytosol)
   Genes: NP_415255.1

7. branched chain alpha-keto acid dehydrogenase E2 subunit (din3) (rxn02867_c0), EC 2.3.1.168
   Isovaleryl-CoA + Dihydrolipoamide <=> CoA + S-(3-Methylbutanoyl)-dihydrolipoamide  (cytosol)
   Genes: NP_415255.1

8. (S)-2-methylbutanoyl-CoA:enzyme N6-(dihydrolipoyl)lysine S-(2-methylbutanoyl)transferase (rxn06335_c0), EC 2.3.1.168
   Dihydrolipoamide + 2-Methylbutyryl-CoA <=> CoA + S-(2-Methylbutanoyl)-dihydrolipoamide-E  (cytosol)
   Genes: NP_415255.1

9. dihydrolipoylprotein:NAD+ oxidoreductase (rxn06493_c0), EC 1.8.1.4, 1.6.4.3
   NAD + Dihydrolipolprotein <=> H+ + NADH + Lipoylprotein  (cytosol)
   Genes: NP_414658.1 or NP_414838.2
   KEGG R03815; MetaNetX MNXR100069

10. 3-methylbutanoyl-CoA:enzyme N6-(dihydrolipoyl)lysine S-(3-methylbutanoyl)transferase (rxn06586_c0), EC 2.3.1.168
   Isovaleryl-CoA + Dihydrolipoamide <=> CoA + S-(3-Methylbutanoyl)-dihydrolipoamide-E  (cytosol)
   Genes: NP_415255.1

11. 2-Oxoglutarate dehydrogenase complex (rxn08094_c0), EC 1.2.4.2
   NAD + 2-Oxoglutarate + CoA => CO2 + NADH + Succinyl-CoA  (cytosol)
   Genes: NP_415254.1 or NP_414658.1 or NP_414838.2 or NP_415255.1
   KEGG R08549; MetaNetX MNXR95655

12. enzyme N6-(dihydrolipoyl)lysine:NAD+ oxidoreductase (rxn15694_c0), EC 1.8.1.4, 1.6.4.3
   NAD + Dihydrolipoamide-E <=> H+ + NADH + Enzyme N6-(lipoyl)lysine  (cytosol)
   Genes: NP_414658.1 or NP_414838.2

Genes: NP_414656.1, NP_414657.1, NP_414658.1, NP_414838.2, NP_415255.1, NP_417379.1, NP_417381.1, NP_415254.1